Transport, Inner Membrane in Escherichia coli str. K-12 substr. MG1655 (part 2 of 2)
Subsystem of EX_glc__D_e10.0-EX_glu__L_e8.33Context_Model (extrevaro/e-merlin), a genome-scale metabolic model of Escherichia coli str. K-12 substr. MG1655. It holds 187 reactions and 133 genes.
The model file names no subsystems; reactions are grouped by the subsystem or pathway that their identifiers have in BiGG, VMH, KEGG or MetaCyc, so a group may be only a fragment of its pathway.

reaction | equation | compartment | EC | gene rule | PMID
L_LACt2rpp: L-lactate reversible transport via proton symport (periplasm) | H+ [periplasm] + L-Lactate [periplasm] <=> H+ [cytosol] + L-Lactate [cytosol] | several | - | glcA or lldP | -
LALADGLUtpp: L-alanyl-D-glutamate transport in via proton symport (periplasm) | L-alanine-D-glutamate [periplasm] + H+ [periplasm] => L-alanine-D-glutamate [cytosol] + H+ [cytosol] | several | - | dtpD or dtpA or dtpB or dtpC | -
LALALGLUtpp: L-alanyl-L-glutamate transport in via proton symport (periplasm) | L-alanine-L-glutamate [periplasm] + H+ [periplasm] => L-alanine-L-glutamate [cytosol] + H+ [cytosol] | several | - | dtpD or dtpA or dtpB or dtpC | -
ILEt2rpp: L-isoleucine reversible transport via proton symport (periplasm) | H+ [periplasm] + L-Isoleucine [periplasm] <=> H+ [cytosol] + L-Isoleucine [cytosol] | several | - | brnQ | -
INDOLEt2rpp: Indole transport via proton symport, reversible (periplasm) | H+ [periplasm] + Indole [periplasm] <=> H+ [cytosol] + Indole [cytosol] | several | - | mtr | -
INSt2pp_copy1: Inosine transport in via proton symport (periplasm) | H+ [periplasm] + Inosine [periplasm] => H+ [cytosol] + Inosine [cytosol] | several | - | nupG | -
INSt2pp_copy2: Inosine transport in via proton symport (periplasm) | H+ [periplasm] + Inosine [periplasm] <=> H+ [cytosol] + Inosine [cytosol] | several | - | xapB | -
LEUt2rpp: L-leucine reversible transport via proton symport (periplasm) | H+ [periplasm] + L-Leucine [periplasm] <=> H+ [cytosol] + L-Leucine [cytosol] | several | - | brnQ | -
MELIBt3ipp: Melibiose transport in via antiport (periplasm) | H+ [periplasm] + Melibiose C12H22O11 [cytosol] => H+ [cytosol] + Melibiose C12H22O11 [periplasm] | several | - | ydeA | -
MEOHtrpp: Methanol reversible transport via diffusion (periplasm) | Methanol [periplasm] <=> Methanol [cytosol] | several | - | none (spontaneous) | -
MALt2_3pp: Malate transport via proton symport (3 H) (periplasm) | 3 H+ [periplasm] + L-Malate [periplasm] => 3 H+ [cytosol] + L-Malate [cytosol] | several | - | dcuB or dcuA | -
MMETt2pp: S-methylmethionine permease (periplasm) | H+ [periplasm] + S-Methyl-L-methionine [periplasm] => H+ [cytosol] + S-Methyl-L-methionine [cytosol] | several | - | mmuP | -
PA120abcpp: Phosphatidate transport via ABC system (n-C12:0, periplasm) | ATP C10H12N5O13P3 [cytosol] + H2O [cytosol] + 1,2-didodecanoyl-sn-glycerol 3-phosphate [cytosol] => ADP C10H12N5O10P2 [cytosol] + H+ [cytosol] + 1,2-didodecanoyl-sn-glycerol 3-phosphate [periplasm] + Phosphate [cytosol] | several | - | msbA | -
PA140abcpp: Phosphatidate transport via ABC system (n-C14:0, periplasm) | ATP C10H12N5O13P3 [cytosol] + H2O [cytosol] + 1,2-ditetradecanoyl-sn-glycerol 3-phosphate [cytosol] => ADP C10H12N5O10P2 [cytosol] + H+ [cytosol] + 1,2-ditetradecanoyl-sn-glycerol 3-phosphate [periplasm] + Phosphate [cytosol] | several | - | msbA | -
PA141abcpp: Phosphatidate transport via ABC system (n-C14:1, periplasm) | ATP C10H12N5O13P3 [cytosol] + H2O [cytosol] + 1,2-ditetradec-7-enoyl-sn-glycerol 3-phosphate [cytosol] => ADP C10H12N5O10P2 [cytosol] + H+ [cytosol] + 1,2-ditetradec-7-enoyl-sn-glycerol 3-phosphate [periplasm] + Phosphate [cytosol] | several | - | msbA | -
PA160abcpp: Phosphatidate transport via ABC system (n-C16:0, periplasm) | ATP C10H12N5O13P3 [cytosol] + H2O [cytosol] + 1,2-dihexadecanoyl-sn-glycerol 3-phosphate [cytosol] => ADP C10H12N5O10P2 [cytosol] + H+ [cytosol] + 1,2-dihexadecanoyl-sn-glycerol 3-phosphate [periplasm] + Phosphate [cytosol] | several | - | msbA | -
PA161abcpp: Phosphatidate transport via ABC system (n-C16:1, periplasm) | ATP C10H12N5O13P3 [cytosol] + H2O [cytosol] + 1,2-dihexadec-9-enoyl-sn-glycerol 3-phosphate [cytosol] => ADP C10H12N5O10P2 [cytosol] + H+ [cytosol] + 1,2-dihexadec-9-enoyl-sn-glycerol 3-phosphate [periplasm] + Phosphate [cytosol] | several | - | msbA | -
PA180abcpp: Phosphatidate transport via ABC system (n-C18:0, periplasm) | ATP C10H12N5O13P3 [cytosol] + H2O [cytosol] + 1,2-dioctadecanoyl-sn-glycerol 3-phosphate [cytosol] => ADP C10H12N5O10P2 [cytosol] + H+ [cytosol] + 1,2-dioctadecanoyl-sn-glycerol 3-phosphate [periplasm] + Phosphate [cytosol] | several | - | msbA | -
PA181abcpp: Phosphatidate transport via ABC system (n-C18:1, periplasm) | ATP C10H12N5O13P3 [cytosol] + H2O [cytosol] + 1,2-dioctadec-11-enoyl-sn-glycerol 3-phosphate [cytosol] => ADP C10H12N5O10P2 [cytosol] + H+ [cytosol] + 1,2-dioctadec-11-enoyl-sn-glycerol 3-phosphate [periplasm] + Phosphate [cytosol] | several | - | msbA | -
PE120abcpp: Phosphatidylethanolamine transport via ABC system (n-C12:0, periplasm) | ATP C10H12N5O13P3 [cytosol] + H2O [cytosol] + Phosphatidylethanolamine (didodecanoyl, n-C12:0) [cytosol] => ADP C10H12N5O10P2 [cytosol] + H+ [cytosol] + Phosphatidylethanolamine (didodecanoyl, n-C12:0) [periplasm] + Phosphate [cytosol] | several | - | msbA | -
PE140abcpp: Phosphatidylethanolamine transport via ABC system (n-C14:0, periplasm) | ATP C10H12N5O13P3 [cytosol] + H2O [cytosol] + Phosphatidylethanolamine (ditetradecanoyl, n-C14:0) [cytosol] => ADP C10H12N5O10P2 [cytosol] + H+ [cytosol] + Phosphatidylethanolamine (ditetradecanoyl, n-C14:0) [periplasm] + Phosphate [cytosol] | several | - | msbA | -
PE141abcpp: Phosphatidylethanolamine transport via ABC system (n-C14:1, periplasm) | ATP C10H12N5O13P3 [cytosol] + H2O [cytosol] + Phosphatidylethanolamine (ditetradec-7-enoyl, n-C14:1) [cytosol] => ADP C10H12N5O10P2 [cytosol] + H+ [cytosol] + Phosphatidylethanolamine (ditetradec-7-enoyl, n-C14:1) [periplasm] + Phosphate [cytosol] | several | - | msbA | -
PG120abcpp: Phosphatidylglycerol transport via ABC system (n-C12:0, periplasm) | ATP C10H12N5O13P3 [cytosol] + H2O [cytosol] + Phosphatidylglycerol (didodecanoyl, n-C12:0) [cytosol] => ADP C10H12N5O10P2 [cytosol] + H+ [cytosol] + Phosphatidylglycerol (didodecanoyl, n-C12:0) [periplasm] + Phosphate [cytosol] | several | - | msbA | -
PG140abcpp: Phosphatidylglycerol transport via ABC system (n-C14:0, periplasm) | ATP C10H12N5O13P3 [cytosol] + H2O [cytosol] + Phosphatidylglycerol (ditetradecanoyl, n-C14:0) [cytosol] => ADP C10H12N5O10P2 [cytosol] + H+ [cytosol] + Phosphatidylglycerol (ditetradecanoyl, n-C14:0) [periplasm] + Phosphate [cytosol] | several | - | msbA | -
PG141abcpp: Phosphatidylglycerol transport via ABC system (n-C14:1, periplasm) | ATP C10H12N5O13P3 [cytosol] + H2O [cytosol] + Phosphatidylglycerol (ditetradec-7-enoyl, n-C14:1) [cytosol] => ADP C10H12N5O10P2 [cytosol] + H+ [cytosol] + Phosphatidylglycerol (ditetradec-7-enoyl, n-C14:1) [periplasm] + Phosphate [cytosol] | several | - | msbA | -
PG160abcpp: Phosphatidylglycerol transport via ABC system (n-C16:0, periplasm) | ATP C10H12N5O13P3 [cytosol] + H2O [cytosol] + Phosphatidylglycerol (dihexadecanoyl, n-C16:0) [cytosol] => ADP C10H12N5O10P2 [cytosol] + H+ [cytosol] + Phosphatidylglycerol (dihexadecanoyl, n-C16:0) [periplasm] + Phosphate [cytosol] | several | - | msbA | -
PG161abcpp: Phosphatidylglycerol transport via ABC system (n-C16:1, periplasm) | ATP C10H12N5O13P3 [cytosol] + H2O [cytosol] + Phosphatidylglycerol (dihexadec-9-enoyl, n-C16:1) [cytosol] => ADP C10H12N5O10P2 [cytosol] + H+ [cytosol] + Phosphatidylglycerol (dihexadec-9-enoyl, n-C16:1) [periplasm] + Phosphate [cytosol] | several | - | msbA | -
PE160abcpp: Phosphatidylethanolamine transport via ABC system (n-C16:0, periplasm) | ATP C10H12N5O13P3 [cytosol] + H2O [cytosol] + Phosphatidylethanolamine (dihexadecanoyl, n-C16:0) [cytosol] => ADP C10H12N5O10P2 [cytosol] + H+ [cytosol] + Phosphatidylethanolamine (dihexadecanoyl, n-C16:0) [periplasm] + Phosphate [cytosol] | several | - | msbA | -
PE161abcpp: Phosphatidylethanolamine transport via ABC system (n-C16:1, periplasm) | ATP C10H12N5O13P3 [cytosol] + H2O [cytosol] + Phosphatidylethanolamine (dihexadec-9enoyl, n-C16:1) [cytosol] => ADP C10H12N5O10P2 [cytosol] + H+ [cytosol] + Phosphatidylethanolamine (dihexadec-9enoyl, n-C16:1) [periplasm] + Phosphate [cytosol] | several | - | msbA | -
PG180abcpp: Phosphatidylglycerol transport via ABC system (n-C18:0, periplasm) | ATP C10H12N5O13P3 [cytosol] + H2O [cytosol] + Phosphatidylglycerol (dioctadecanoyl, n-C18:0) [cytosol] => ADP C10H12N5O10P2 [cytosol] + H+ [cytosol] + Phosphatidylglycerol (dioctadecanoyl, n-C18:0) [periplasm] + Phosphate [cytosol] | several | - | msbA | -
PG181abcpp: Phosphatidylglycerol transport via ABC system (n-C18:1, periplasm) | ATP C10H12N5O13P3 [cytosol] + H2O [cytosol] + Phosphatidylglycerol (dioctadec-11-enoyl, n-C18:1) [cytosol] => ADP C10H12N5O10P2 [cytosol] + H+ [cytosol] + Phosphatidylglycerol (dioctadec-11-enoyl, n-C18:1) [periplasm] + Phosphate [cytosol] | several | - | msbA | -
PE180abcpp: Phosphatidylethanolamine transport via ABC system (n-C18:0, periplasm) | ATP C10H12N5O13P3 [cytosol] + H2O [cytosol] + Phosphatidylethanolamine (dioctadecanoyl, n-C18:0) [cytosol] => ADP C10H12N5O10P2 [cytosol] + H+ [cytosol] + Phosphatidylethanolamine (dioctadecanoyl, n-C18:0) [periplasm] + Phosphate [cytosol] | several | - | msbA | -
PE181abcpp: Phosphatidylethanolamine transport via ABC system (n-C18:1, periplasm) | ATP C10H12N5O13P3 [cytosol] + H2O [cytosol] + Phosphatidylethanolamine (dioctadec-11-enoyl, n-C18:1) [cytosol] => ADP C10H12N5O10P2 [cytosol] + H+ [cytosol] + Phosphatidylethanolamine (dioctadec-11-enoyl, n-C18:1) [periplasm] + Phosphate [cytosol] | several | - | msbA | -
PGP120abcpp: Phosphatidylglycerophosphate transport via ABC system (n-C12:0, periplasm) | ATP C10H12N5O13P3 [cytosol] + H2O [cytosol] + Phosphatidylglycerophosphate (didodecanoyl, n-C12:0) [cytosol] => ADP C10H12N5O10P2 [cytosol] + H+ [cytosol] + Phosphatidylglycerophosphate (didodecanoyl, n-C12:0) [periplasm] + Phosphate [cytosol] | several | - | msbA | -
PGP140abcpp: Phosphatidylglycerophosphate transport via ABC system (n-C14:0, periplasm) | ATP C10H12N5O13P3 [cytosol] + H2O [cytosol] + Phosphatidylglycerophosphate (ditetradecanoyl, n-C14:0) [cytosol] => ADP C10H12N5O10P2 [cytosol] + H+ [cytosol] + Phosphatidylglycerophosphate (ditetradecanoyl, n-C14:0) [periplasm] + Phosphate [cytosol] | several | - | msbA | -
PGP141abcpp: Phosphatidylglycerophosphate transport via ABC system (n-C14:1, periplasm) | ATP C10H12N5O13P3 [cytosol] + H2O [cytosol] + Phosphatidylglycerophosphate (ditetradec-7-enoyl, n-C14:1) [cytosol] => ADP C10H12N5O10P2 [cytosol] + H+ [cytosol] + Phosphatidylglycerophosphate (ditetradec-7-enoyl, n-C14:1) [periplasm] + Phosphate [cytosol] | several | - | msbA | -
PGP160abcpp: Phosphatidylglycerophosphate transport via ABC system (n-C16:0, periplasm) | ATP C10H12N5O13P3 [cytosol] + H2O [cytosol] + Phosphatidylglycerophosphate (dihexadecanoyl, n-C16:0) [cytosol] => ADP C10H12N5O10P2 [cytosol] + H+ [cytosol] + Phosphatidylglycerophosphate (dihexadecanoyl, n-C16:0) [periplasm] + Phosphate [cytosol] | several | - | msbA | -
PGP161abcpp: Phosphatidylglycerophosphate transport via ABC system (n-C16:1, periplasm) | ATP C10H12N5O13P3 [cytosol] + H2O [cytosol] + Phosphatidylglycerophosphate (dihexadec-9-enoyl, n-C16:1) [cytosol] => ADP C10H12N5O10P2 [cytosol] + H+ [cytosol] + Phosphatidylglycerophosphate (dihexadec-9-enoyl, n-C16:1) [periplasm] + Phosphate [cytosol] | several | - | msbA | -
PGP180abcpp: Phosphatidylglycerophosphate transport via ABC system (n-C18:0, periplasm) | ATP C10H12N5O13P3 [cytosol] + H2O [cytosol] + Phosphatidylglycerophosphate (dioctadecanoyl, n-C18:0) [cytosol] => ADP C10H12N5O10P2 [cytosol] + H+ [cytosol] + Phosphatidylglycerophosphate (dioctadecanoyl, n-C18:0) [periplasm] + Phosphate [cytosol] | several | - | msbA | -
PGP181abcpp: Phosphatidylglycerophosphate transport via ABC system (n-C18:1, periplasm) | ATP C10H12N5O13P3 [cytosol] + H2O [cytosol] + Phosphatidylglycerophosphate (dioctadec-11-enoyl, n-C18:1) [cytosol] => ADP C10H12N5O10P2 [cytosol] + H+ [cytosol] + Phosphatidylglycerophosphate (dioctadec-11-enoyl, n-C18:1) [periplasm] + Phosphate [cytosol] | several | - | msbA | -
LYSt2pp: L-lysine transport in via proton symport (periplasm) | H+ [periplasm] + L-Lysine [periplasm] => H+ [cytosol] + L-Lysine [cytosol] | several | - | lysP | -
PHEt2rpp: L-phenylalanine reversible transport via proton symport (periplasm) | H+ [periplasm] + L-Phenylalanine [periplasm] <=> H+ [cytosol] + L-Phenylalanine [cytosol] | several | - | aroP or pheP or yddG | -
PNTOt4pp: Pantothenate sodium symporter (periplasm) | Sodium [periplasm] + (R)-Pantothenate [periplasm] => Sodium [cytosol] + (R)-Pantothenate [cytosol] | several | - | panF | -
PPPNt2rpp: 3-phenylpropionate transport via proton symport, reversible (periplasm) | H+ [periplasm] + Phenylpropanoate [periplasm] <=> H+ [cytosol] + Phenylpropanoate [cytosol] | several | - | hcaT | -
PROGLYabcpp: L-Prolinylglycine (Pro-Gly) transport via ABC system (periplasm) | ATP C10H12N5O13P3 [cytosol] + H2O [cytosol] + L-Prolinylglycine [periplasm] => ADP C10H12N5O10P2 [cytosol] + H+ [cytosol] + Phosphate [cytosol] + L-Prolinylglycine [cytosol] | several | - | dppF and dppD and dppC and dppB and dppA | -
PROabcpp: L-proline transport via ABC system (periplasm) | ATP C10H12N5O13P3 [cytosol] + H2O [cytosol] + L-Proline [periplasm] => ADP C10H12N5O10P2 [cytosol] + H+ [cytosol] + Phosphate [cytosol] + L-Proline [cytosol] | several | - | proV and proW and proX | -
PROt2rpp: L-proline reversible transport via proton symport (periplasm) | H+ [periplasm] + L-Proline [periplasm] <=> H+ [cytosol] + L-Proline [cytosol] | several | - | proP | -
SERt2rpp: L-serine reversible transport via proton symport (periplasm) | H+ [periplasm] + L-Serine [periplasm] <=> H+ [cytosol] + L-Serine [cytosol] | several | - | sdaC or tdcC | -
SERt4pp: L-serine via sodium symport (periplasm) | Sodium [periplasm] + L-Serine [periplasm] => Sodium [cytosol] + L-Serine [cytosol] | several | - | sstT | -
PTRCt2pp: Putrescine transport in via proton symport | H+ [periplasm] + Putrescine [periplasm] => H+ [cytosol] + Putrescine [cytosol] | several | - | potE or puuP | -
SKMt2pp: Shikimate transport in via proton symport (periplasm) | H+ [periplasm] + Shikimate [periplasm] => H+ [cytosol] + Shikimate [cytosol] | several | - | shiA | -
SPMDt3pp: Spermidine transport out via proton antiport (periplasm) | H+ [periplasm] + Spermidine [cytosol] => H+ [cytosol] + Spermidine [periplasm] | several | - | mdtI and mdtJ | -
THRt2rpp: L-threonine reversible transport via proton symport (periplasm) | H+ [periplasm] + L-Threonine [periplasm] <=> H+ [cytosol] + L-Threonine [cytosol] | several | - | tdcC | -
THRt4pp: L-threonine  via sodium symport (periplasm) | Sodium [periplasm] + L-Threonine [periplasm] => Sodium [cytosol] + L-Threonine [cytosol] | several | - | sstT | -
TARTt2_3pp: D-tartrate transport via proton symport (3 H) (periplasm) | 3 H+ [periplasm] + D-tartrate [periplasm] => 3 H+ [cytosol] + D-tartrate [cytosol] | several | - | dcuB | -
TDSR2: Thiol:disulfide reductase (DsbG) | Fused thiol:disulfide interchange protein (reduced) [cytosol] + Periplasmic disulfide isomerase/thiol-disulphide oxidase (oxidized) [periplasm] => Fused thiol:disulfide interchange protein (oxidized) [cytosol] + Periplasmic disulfide isomerase/thiol-disulphide oxidase (reduced) [periplasm] | several | - | dsbG and dsbD | -
THMDt2pp_copy1: Thymidine transport in via proton symport (periplasm) | H+ [periplasm] + Thymidine C10H14N2O5 [periplasm] => H+ [cytosol] + Thymidine C10H14N2O5 [cytosol] | several | - | nupC or nupG | -
THMDt2pp_copy2: Thymidine transport in via proton symport (periplasm) | H+ [periplasm] + Thymidine C10H14N2O5 [periplasm] <=> H+ [cytosol] + Thymidine C10H14N2O5 [cytosol] | several | - | xapB | -
TRPt2rpp: L-tryptophan reversible transport via proton symport (periplasm) | H+ [periplasm] + L-Tryptophan [periplasm] <=> H+ [cytosol] + L-Tryptophan [cytosol] | several | - | aroP or yddG or mtr or tnaB | -
TYRt2rpp: L-tyrosine reversible transport via proton symport (periplasm) | H+ [periplasm] + L-Tyrosine [periplasm] <=> H+ [cytosol] + L-Tyrosine [cytosol] | several | - | aroP or pheP or yddG or tyrP | -
URIt2pp_copy1: Uridine transport in via proton symport (periplasm) | H+ [periplasm] + Uridine [periplasm] => H+ [cytosol] + Uridine [cytosol] | several | - | nupC or nupG | -
URIt2pp_copy2: Uridine transport in via proton symport (periplasm) | H+ [periplasm] + Uridine [periplasm] <=> H+ [cytosol] + Uridine [cytosol] | several | - | xapB | -
VALt2rpp: L-valine reversible transport via proton symport (periplasm) | H+ [periplasm] + L-Valine [periplasm] <=> H+ [cytosol] + L-Valine [cytosol] | several | - | brnQ or (ygaZ and ygaH) | -
XANt2pp: Xanthine transport in via proton symport (periplasm) | H+ [periplasm] + Xanthine [periplasm] => H+ [cytosol] + Xanthine [cytosol] | several | - | xanQ or xanP | -
XTSNt2rpp: Xanthosine transport via proton symport (periplasm) | H+ [periplasm] + Xanthosine [periplasm] <=> H+ [cytosol] + Xanthosine [cytosol] | several | - | xapB | -
RIBabcpp: D-ribose transport via ABC system (periplasm) | ATP C10H12N5O13P3 [cytosol] + H2O [cytosol] + D-Ribose [periplasm] => ADP C10H12N5O10P2 [cytosol] + H+ [cytosol] + Phosphate [cytosol] + D-Ribose [cytosol] | several | 3.6.3.17 | (alsC and alsA and alsB) or (rbsD and rbsA and rbsC and rbsB) or (ytfQ and ytfT and yjfF and ytfR) | -
XYLUt2pp: L-xylulose transport in via proton symport (periplasm) | H+ [periplasm] + L-Xylulose [periplasm] => H+ [cytosol] + L-Xylulose [cytosol] | several | - | yiaM and yiaN and yiaO | -
XYLt2pp: D-xylose transport in via proton symport (periplasm) | H+ [periplasm] + D-Xylose [periplasm] => H+ [cytosol] + D-Xylose [cytosol] | several | - | xylE | -
URAt2pp_copy1: Uracil transport in via proton symport (periplasm) | H+ [periplasm] + Uracil [periplasm] => H+ [cytosol] + Uracil [cytosol] | several | - | uraA | -
UREAtpp: Urea transport via facilitate diffusion (periplasm) | Urea CH4N2O [periplasm] <=> Urea CH4N2O [cytosol] | several | - | glpF | -
CITt7pp: Citrate transport via succinate antiport (periplasm) | Citrate [periplasm] + Succinate [cytosol] => Citrate [cytosol] + Succinate [periplasm] | several | - | citT | -
SUCCt2_3pp: Succintate transport via proton symport (3 H) (periplasm) | 3 H+ [periplasm] + Succinate [periplasm] => 3 H+ [cytosol] + Succinate [cytosol] | several | - | dcuB or dcuA | -
SUCASPtpp: Succinate:aspartate antiporter (periplasm) | L-Aspartate [periplasm] + Succinate [cytosol] => L-Aspartate [cytosol] + Succinate [periplasm] | several | - | dcuC or dcuB or dcuA | - Closed in the default model.
TARTRt7pp: Tartrate/succinate antiporter (periplasm) | Succinate [cytosol] + L-tartrate [periplasm] <=> Succinate [periplasm] + L-tartrate [cytosol] | several | - | ttdT | -
SUCFUMtpp: Succinate:fumarate antiporter (periplasm) | Fumarate [periplasm] + Succinate [cytosol] => Fumarate [cytosol] + Succinate [periplasm] | several | - | dcuC or dcuB or dcuA | - Closed in the default model.
SUCMALtpp: Succinate:malate antiporter (periplasm) | L-Malate [periplasm] + Succinate [cytosol] => L-Malate [cytosol] + Succinate [periplasm] | several | - | dcuC or dcuB or dcuA | - Closed in the default model.
SUCTARTtpp: Succinate:D-tartrate antiporter (periplasm) | Succinate [cytosol] + D-tartrate [periplasm] => Succinate [periplasm] + D-tartrate [cytosol] | several | - | dcuB | - Closed in the default model.
CRNDabcpp: D-carnitine transport via ABC system (periplasm) | ATP C10H12N5O13P3 [cytosol] + D-Carnitine [periplasm] + H2O [cytosol] => ADP C10H12N5O10P2 [cytosol] + D-Carnitine [cytosol] + H+ [cytosol] + Phosphate [cytosol] | several | - | proV and proW and proX | -
CRNDt2rpp: D-carnitine outward transport (H+ antiport) | D-Carnitine [periplasm] + H+ [periplasm] <=> D-Carnitine [cytosol] + H+ [cytosol] | several | - | proP | -
CRNt8pp: L-carnitine/D-carnitine antiporter (periplasm) | D-Carnitine [cytosol] + L-Carnitine [periplasm] => D-Carnitine [periplasm] + L-Carnitine [cytosol] | several | - | caiT | -
FORt2pp: Formate transport via proton symport (uptake only, periplasm) | Formate [periplasm] + H+ [periplasm] => Formate [cytosol] + H+ [cytosol] | several | - | focA or focB | -
FORtppi: Formate transport via diffusion (cytoplasm to periplasm) | Formate [cytosol] => Formate [periplasm] | several | - | focA or focB | -
GTHRDabc2pp: Glutathione export via ABC system (cytoplasm to periplasm) | ATP C10H12N5O13P3 [cytosol] + Reduced glutathione [cytosol] + H2O [cytosol] => ADP C10H12N5O10P2 [cytosol] + Reduced glutathione [periplasm] + H+ [cytosol] + Phosphate [cytosol] | several | - | cydC and cydD | -
GTHRDabcpp: Reduced glutathione via ABC system (periplasm) | ATP C10H12N5O13P3 [cytosol] + Reduced glutathione [periplasm] + H2O [cytosol] => ADP C10H12N5O10P2 [cytosol] + Reduced glutathione [cytosol] + H+ [cytosol] + Phosphate [cytosol] | several | - | gsiA and gsiB and gsiC and gsiD | -
LCTSt3ipp: Lactose transport via proton aniport (periplasm) | H+ [periplasm] + Lactose C12H22O11 [cytosol] => H+ [cytosol] + Lactose C12H22O11 [periplasm] | several | - | setA or ydeA or setB | -
LCTStpp: Lactose transport via proton symport (periplasm) | H+ [periplasm] + Lactose C12H22O11 [periplasm] <=> H+ [cytosol] + Lactose C12H22O11 [cytosol] | several | - | lacY | -